One subsystem of AGORA2 Salmonella enterica subsp enterica serovar Enteritidis str SL913, a genome-scale metabolic model of Salmonella enterica subsp enterica serovar Enteritidis str SL913, version 2.01: 6 reactions and 18 genes.

1. Oxaloacetate Decarboxylase, EC 1.1.1.38, 1.1.1.40, 4.1.1.-, 4.1.1.3
   H+ + Oxaloacetate → CO2 + Pyruvate  (cytosol)
   Genes: (SEEEL913_RS24575 or SEEEL913_RS41990 or SEEEL913_RS42765) or (SEEEL913_RS41995 or SEEEL913_RS42770) or (SEEEL913_RS42000 or SEEEL913_RS42775)

2. Propanoate:CoA ligase (AMP-forming) irreversible
   ATP + H+ + Propionate → Propinol adenylate + Diphosphate  (cytosol)
   Genes: WP_000083871.1 or SEEEL913_RS26185

3. Propinol Adenylate:Coa Ligase (AMP-Forming) Ec:6.2.1.17 Ec:6.2.1.1
   Propinol adenylate + CoA ⇌ AMP + H+ + Propanoyl-CoA  (cytosol)
   Genes: SEEEL913_RS26185 or WP_000083871.1

4. ATP:(R)-Glycerate 3-Phosphotransferase Ec:2.7.1.31
   ATP + D-glycerate → 3-Phospho-D-glycerate + ADP + H+  (cytosol)
   Genes: (WP_000706370.1 or SEEEL913_RS28915 or WP_000706327.1 or WP_000706485.1 or SEEEL913_RS35345 or SEEEL913_RS37600) or (SEEEL913_RS29190 or SEEEL913_RS42520)

5. Isocitrate:NADP+ Oxidoreductase (Decarboxylating) Ec:1.1.1.42
   Isocitrate + NADP+ ⇌ oxalatosuccinate(3-) + H+ + NADPH  (cytosol)
   Genes: SEEEL913_RS33325

6. Oxalosuccinate:NADP+ Oxidoreductase (Decarboxylating) Ec:1.1.1.42
   oxalatosuccinate(3-) + H+ → 2-Oxoglutarate + CO2  (cytosol)
   Genes: SEEEL913_RS33325

Genes: SEEEL913_RS24575, SEEEL913_RS41990, SEEEL913_RS42765, SEEEL913_RS41995, SEEEL913_RS42770, SEEEL913_RS42000, SEEEL913_RS42775, SEEEL913_RS33325, SEEEL913_RS26185, WP_000083871.1, WP_000706370.1, SEEEL913_RS28915, WP_000706327.1, WP_000706485.1, SEEEL913_RS35345, SEEEL913_RS37600, SEEEL913_RS29190, SEEEL913_RS42520

Subsystem: Unassigned